Cardiolipin Biosynthesis CL(18:4(6Z,9Z,12Z,15Z)/20:2(11Z,14Z)/20:4(5Z,8Z,11Z,14Z)/20:4(5Z,8Z,11Z,14Z)) (SMP0329522)

Organism: Mus musculus
Category: Metabolite Pathway / Metabolic

Reactions among these elements
1. Dihydroxyacetone phosphate + NADH => Glycerol 3-phosphate + NAD; enzyme: Glycerol-3-phosphate dehydrogenase [NAD(+)], cytoplasmic (Gpd1)
2. Stearidonoyl-CoA + Glycerol 3-phosphate => Coenzyme A + LysoPA(18:4(6Z,9Z,12Z,15Z)/0:0); enzyme: Glycerol-3-phosphate acyltransferase (Gpam)
3. LysoPA(18:4(6Z,9Z,12Z,15Z)/0:0) + Eicosadienoyl-CoA => Coenzyme A + PA(18:4(6Z,9Z,12Z,15Z)/20:2(11Z,14Z)); enzyme: 1-Acyl-sn-glycerol-3-phosphate acyltransferase epsilon

Proteins
Glycerol-3-phosphate dehydrogenase [NAD(+)], cytoplasmic (Gpd1, P13707); Glycerol-3-phosphate dehydrogenase [NAD(+)], cytoplasmic (Gpd1, Q5DTS5); 1-Acyl-sn-glycerol-3-phosphate acyltransferase epsilon (Agpat5, Q9D1E8); 1-acyl-sn-glycerol-3-phosphate acyltransferase epsilon (Agpat5, Q8CGN6); Phosphatidate cytidylyltransferase 2 (Cds2, Q99L43); Phosphatidate cytidylyltransferase 2 (Cds2, Q6NSU1); CDP-diacylglycerol--glycerol-3-phosphate 3-phosphatidyltransferase, mitochondrial (Pgs1, Q8BHF7); CDP-diacylglycerol--glycerol-3-phosphate 3-phosphatidyltransferase, mitochondrial (Pgs1, Q8R4R7); Phosphatidylglycerophosphatase and protein-tyrosine phosphatase 1 (Ptpmt1, Q66GT5); Phosphatidylglycerophosphatase and protein-tyrosine phosphatase 1 (Ptpmt1, Q9D622); Glycerol-3-phosphate acyltransferase; Cardiolipin synthase

Genes in the diagram
Gpam, Crls1

Metabolites
CDP-DG(20:4(5Z,8Z,11Z,14Z)/20:4(5Z,8Z,11Z,14Z)); Coenzyme A; Cytidine monophosphate; Cytidine triphosphate; Dihydroxyacetone phosphate; Eicosadienoyl-CoA; Glycerol 3-phosphate; Hydrogen Ion; LysoPA(18:4(6Z,9Z,12Z,15Z)/0:0); NAD; NADH; PA(18:4(6Z,9Z,12Z,15Z)/20:2(11Z,14Z)); PG(16:0/16:0); Phosphate; Pyrophosphate; Stearidonoyl-CoA; Water

Description
Cardiolipin (CL) is an important component of the inner mitochondrial membrane where it constitutes about 20% of the total lipid composition. It is essential for the optimal function of numerous enzymes that are involved in mitochondrial energy metabolism (Wikipedia). Cardiolipin biosynthesis occurs mainly in the mitochondria, but there also exists an alternative synthesis route for CDP-diacylglycerol that takes place in the endoplasmic reticulum. This second route may supplement this pathway. All membrane-localized enzymes are coloured dark green in the image. First, dihydroxyacetone phosphate (or glycerone phosphate) from glycolysis is used by the cytosolic enzyme glycerol-3-phosphate dehydrogenase [NAD(+)] to synthesize sn-glycerol 3-phosphate. Second, the mitochondrial outer membrane enzyme glycerol-3-phosphate acyltransferase esterifies an acyl-group to the sn-1 position of sn-glycerol 3-phosphate to form 1-acyl-sn-glycerol 3-phosphate (lysophosphatidic acid or LPA). Third, the enzyme 1-acyl-sn-glycerol-3-phosphate acyltransferase converts LPA into phosphatidic acid (PA or 1,2-diacyl-sn-glycerol 3-phosphate) by esterifying an acyl-group to the sn-2 position of the glycerol backbone. PA is then transferred to the inner mitochondrial membrane to continue cardiolipin synthesis. Fourth, magnesium-dependent phosphatidate cytidylyltransferase catalyzes the conversion of PA into CDP-diacylglycerol. Fifth, CDP-diacylglycerol--glycerol-3-phosphate 3-phosphatidyltransferase synthesizes phosphatidylglycerophosphate (PGP). Sixth, phosphatidylglycerophosphatase and protein-tyrosine phosphatase dephosphorylates PGP to form phosphatidylglycerol (PG). Last, cardiolipin synthase catalyzes the synthesis of cardiolipin by transferring a phosphatidyl group from a second CDP-diacylglycerol to PG. It requires a divalent metal cation cofactor.

References
PMID 3027100, PMID 3755721, PMID 3015943, PMID 1721057, PMID 16682971, PMID 16141072